Pathway: Biotin metabolism - Acinetobacter baumannii AB030
KEGG pathway abau00780
Organism: Acinetobacter baumannii AB030 (Prokaryotes > Bacteria > other Gammaproteobacteria > Acinetobacter)
Genes are placed on KEGG's reference pathway by orthology. The organism may not use every step.
Class: Metabolism > Metabolism of cofactors and vitamins

## Pimeloyl-ACP biosynthesis, BioC-BioH pathway, malonyl-ACP => pimeloyl-ACP (module M00572, complete in this genome)
1) Malonyl-[acyl-carrier protein] => Malonyl-[acp] methyl ester. S-Adenosyl-L-methionine + Malonyl-[acyl-carrier protein] <=> S-Adenosyl-L-homocysteine + Malonyl-[acp] methyl ester (R09543, EC 2.1.1.197). Catalysed by malonyl-CoA O-methyltransferase: IX87_18370.
2) Malonyl-[acp] methyl ester => 3-Ketoglutaryl-[acp] methyl ester. Malonyl-[acp] methyl ester + Malonyl-[acyl-carrier protein] <=> 3-Ketoglutaryl-[acp] methyl ester + CO2 + Acyl-carrier protein (R10115, EC 2.3.1.41). Catalysed by 3-oxoacyl-[acyl-carrier-protein] synthase I: IX87_01850, IX87_15020.
3) 3-Ketoglutaryl-[acp] methyl ester => 3-Hydroxyglutaryl-[acp] methyl ester. 3-Ketoglutaryl-[acp] methyl ester + NADPH + H+ <=> 3-Hydroxyglutaryl-[acp] methyl ester + NADP+ (R10116, EC 1.1.1.100). Catalysed by 3-oxoacyl-[acyl-carrier protein] reductase: IX87_03190, fabG (IX87_06260), IX87_18420, IX87_20755.
4) 3-Hydroxyglutaryl-[acp] methyl ester => Enoylglutaryl-[acp] methyl ester. 3-Hydroxyglutaryl-[acp] methyl ester <=> Enoylglutaryl-[acp] methyl ester + H2O (R10117, EC 4.2.1.59). Catalysed by 3-hydroxyacyl-[acyl-carrier-protein] dehydratase: IX87_21625.
5) Enoylglutaryl-[acp] methyl ester => Glutaryl-[acp] methyl ester. Enoylglutaryl-[acp] methyl ester + NADPH + H+ <=> Glutaryl-[acp] methyl ester + NADP+ (R10118, EC 1.3.1.10). Catalysed by enoyl-[acyl-carrier protein] reductase I: IX87_17170.
6) Glutaryl-[acp] methyl ester => 3-Ketopimeloyl-[acp] methyl ester. Glutaryl-[acp] methyl ester + Malonyl-[acyl-carrier protein] <=> 3-Ketopimeloyl-[acp] methyl ester + CO2 + Acyl-carrier protein (R10119, EC 2.3.1.41). Catalysed by 3-oxoacyl-[acyl-carrier-protein] synthase I: IX87_01850, IX87_15020.
7) 3-Ketopimeloyl-[acp] methyl ester => 3-Hydroxypimeloyl-[acp] methyl ester. 3-Ketopimeloyl-[acp] methyl ester + NADPH + H+ <=> 3-Hydroxypimeloyl-[acp] methyl ester + NADP+ (R10120, EC 1.1.1.100). Catalysed by 3-oxoacyl-[acyl-carrier protein] reductase: IX87_03190, fabG, IX87_18420, IX87_20755.
8) 3-Hydroxypimeloyl-[acp] methyl ester => Enoylpimeloyl-[acp] methyl ester. 3-Hydroxypimeloyl-[acp] methyl ester <=> Enoylpimeloyl-[acp] methyl ester + H2O (R10121, EC 4.2.1.59). Catalysed by 3-hydroxyacyl-[acyl-carrier-protein] dehydratase: IX87_21625.
9) Enoylpimeloyl-[acp] methyl ester => Pimeloyl-[acyl-carrier protein] methyl ester. Enoylpimeloyl-[acp] methyl ester + NADPH + H+ <=> Pimeloyl-[acyl-carrier protein] methyl ester + NADP+ (R10122, EC 1.3.1.10). Catalysed by enoyl-[acyl-carrier protein] reductase I: IX87_17170.
10) Pimeloyl-[acyl-carrier protein] methyl ester => Pimeloyl-[acyl-carrier protein]. Pimeloyl-[acyl-carrier protein] methyl ester + H2O <=> Pimeloyl-[acyl-carrier protein] + Methanol (R09725, EC 3.1.1.85). Catalysed by pimeloyl-[acyl-carrier protein] methyl ester esterase: IX87_18355.

## Biotin biosynthesis, pimeloyl-ACP/CoA => biotin (module M00123, complete in this genome)
1) Pimeloyl-[acyl-carrier protein] => 8-Amino-7-oxononanoate. Pimeloyl-[acyl-carrier protein] + L-Alanine <=> 8-Amino-7-oxononanoate + Acyl-carrier protein + CO2 (R10124, EC 2.3.1.47). Catalysed by 8-amino-7-oxononanoate synthase: IX87_18365.
2) New starting compound: Pimeloyl-CoA => 8-Amino-7-oxononanoate. Pimeloyl-CoA + L-Alanine <=> 8-Amino-7-oxononanoate + CoA + CO2 (R03210, EC 2.3.1.47). Catalysed by 8-amino-7-oxononanoate synthase: IX87_18365.
3) 8-Amino-7-oxononanoate => 7,8-Diaminononanoate. S-Adenosyl-L-methionine + 8-Amino-7-oxononanoate <=> S-Adenosyl-4-methylthio-2-oxobutanoate + 7,8-Diaminononanoate (R03231, EC 2.6.1.62). Catalysed by adenosylmethionine---8-amino-7-oxononanoate aminotransferase: IX87_18360.
4) 7,8-Diaminononanoate => Dethiobiotin. ATP + 7,8-Diaminononanoate + CO2 <=> ADP + Orthophosphate + Dethiobiotin (R03182, EC 6.3.3.3). Catalysed by dethiobiotin synthetase: IX87_18375.
5) Dethiobiotin => Biotin. Dethiobiotin + Sulfur donor + 2 S-Adenosyl-L-methionine + 2 e- + 2 H+ <=> Biotin + 2 L-Methionine + 2 5'-Deoxyadenosine (R01078, EC 2.8.1.6). Catalysed by biotin synthase: IX87_02595.

## Further reactions
* 8-Amino-7-(carboxyamino)nonanoate => Dethiobiotin. 8-Amino-7-(carboxyamino)nonanoate + ATP <=> Dethiobiotin + ADP + Orthophosphate (R12934, EC 6.3.3.3). Catalysed by dethiobiotin synthetase: IX87_18375.
* Biotin => Biotinyl-5'-AMP. ATP + Biotin <=> Diphosphate + Biotinyl-5'-AMP (R01074, EC 6.3.4.15). Catalysed by BirA family transcriptional regulator, biotin operon repressor / biotin---[acetyl-CoA-carboxylase] ligase: IX87_18295.
* Biotinyl-5'-AMP => Holo-[carboxylase]. Biotinyl-5'-AMP + Apo-[carboxylase] <=> AMP + Holo-[carboxylase] (R05145, EC 6.3.4.15). Catalysed by BirA family transcriptional regulator, biotin operon repressor / biotin---[acetyl-CoA-carboxylase] ligase: IX87_18295.

## Modules complete in this genome
* Biotin biosynthesis, pimeloyl-ACP/CoA => biotin (M00123)
* Pimeloyl-ACP biosynthesis, BioC-BioH pathway, malonyl-ACP => pimeloyl-ACP (M00572)
